Fatty acid biosynthesis - Brucella melitensis M5-90
KEGG pathway bmg00061
Organism: Brucella melitensis M5-90 (Prokaryotes > Bacteria > Alphaproteobacteria > Brucella)
The steps and any description are KEGG's general ones. This genome's genes are matched to them by orthology.
Class: Metabolism > Lipid metabolism

[Fatty acid biosynthesis, elongation (module M00083, complete in this genome)]
(1) Acetyl-[acyl-carrier protein] + Malonyl-[acyl-carrier protein] => Acetoacetyl-[acp]. Acetyl-[acyl-carrier protein] + Malonyl-[acyl-carrier protein] <=> Acetoacetyl-[acp] + CO2 + Acyl-carrier protein (R04355, EC 2.3.1.179, 2.3.1.41). Catalysed by 3-oxoacyl-[acyl-carrier-protein] synthase I: BM590_A2160; 3-oxoacyl-[acyl-carrier-protein] synthase II: BM590_A0478, BM590_A0860, BM590_A0861.
(2) Acetoacetyl-[acp] <=> (3R)-3-Hydroxybutanoyl-[acyl-carrier protein]. (3R)-3-Hydroxybutanoyl-[acyl-carrier protein] + NADP+ <=> Acetoacetyl-[acp] + NADPH + H+ (R04533, EC 1.1.1.100). Catalysed by 3-oxoacyl-[acyl-carrier protein] reductase: BM590_A0476, BM590_B0031, fabG (BM590_B0365), BM590_B0740, BM590_B0989.
(3) (3R)-3-Hydroxybutanoyl-[acyl-carrier protein] <=> But-2-enoyl-[acyl-carrier protein]. (3R)-3-Hydroxybutanoyl-[acyl-carrier protein] <=> But-2-enoyl-[acyl-carrier protein] + H2O (R04428, EC 4.2.1.59). Catalysed by 3-hydroxyacyl-[acyl-carrier protein] dehydratase / trans-2-decenoyl-[acyl-carrier protein] isomerase: BM590_A2161; 3-hydroxyacyl-[acyl-carrier-protein] dehydratase: BM590_A1152.
(4) But-2-enoyl-[acyl-carrier protein] <=> Butyryl-[acp]. Butyryl-[acp] + NAD+ <=> But-2-enoyl-[acyl-carrier protein] + NADH + H+ (R04429, EC 1.3.1.9). Catalysed by enoyl-[acyl-carrier protein] reductase I: BM590_A0441, BM590_A2159. Alternatively: Butyryl-[acp] + NADP+ <=> But-2-enoyl-[acyl-carrier protein] + NADPH + H+ (R04430, EC 1.3.1.10). Catalysed by enoyl-[acyl-carrier protein] reductase I: BM590_A0441, BM590_A2159.
(5) Butyryl-[acp] + Malonyl-[acyl-carrier protein] => 3-Oxohexanoyl-[acp]. Butyryl-[acp] + Malonyl-[acyl-carrier protein] <=> 3-Oxohexanoyl-[acp] + CO2 + Acyl-carrier protein (R04952, EC 2.3.1.179, 2.3.1.41). Catalysed by 3-oxoacyl-[acyl-carrier-protein] synthase I: BM590_A2160; 3-oxoacyl-[acyl-carrier-protein] synthase II: BM590_A0478, BM590_A0860, BM590_A0861.
(6) 3-Oxohexanoyl-[acp] <=> (3R)-3-Hydroxyhexanoyl-[acyl-carrier protein]. (3R)-3-Hydroxyhexanoyl-[acyl-carrier protein] + NADP+ <=> 3-Oxohexanoyl-[acp] + NADPH + H+ (R04953, EC 1.1.1.100). Catalysed by 3-oxoacyl-[acyl-carrier protein] reductase: BM590_A0476, BM590_B0031, fabG, BM590_B0740, BM590_B0989.
(7) (3R)-3-Hydroxyhexanoyl-[acyl-carrier protein] <=> trans-Hex-2-enoyl-[acp]. (3R)-3-Hydroxyhexanoyl-[acyl-carrier protein] <=> trans-Hex-2-enoyl-[acp] + H2O (R04954, EC 4.2.1.59). Catalysed by 3-hydroxyacyl-[acyl-carrier protein] dehydratase / trans-2-decenoyl-[acyl-carrier protein] isomerase: BM590_A2161; 3-hydroxyacyl-[acyl-carrier-protein] dehydratase: BM590_A1152.
(8) trans-Hex-2-enoyl-[acp] <=> Hexanoyl-[acp]. Hexanoyl-[acp] + NAD+ <=> trans-Hex-2-enoyl-[acp] + NADH + H+ (R04955, EC 1.3.1.9). Catalysed by enoyl-[acyl-carrier protein] reductase I: BM590_A0441, BM590_A2159. Alternatively: Hexanoyl-[acp] + NADP+ <=> trans-Hex-2-enoyl-[acp] + NADPH + H+ (R04956, EC 1.3.1.10). Catalysed by enoyl-[acyl-carrier protein] reductase I: BM590_A0441, BM590_A2159.
(9) Hexanoyl-[acp] + Malonyl-[acyl-carrier protein] => 3-Oxooctanoyl-[acp]. Hexanoyl-[acp] + Malonyl-[acyl-carrier protein] <=> 3-Oxooctanoyl-[acp] + CO2 + Acyl-carrier protein (R04957, EC 2.3.1.179, 2.3.1.41). Catalysed by 3-oxoacyl-[acyl-carrier-protein] synthase I: BM590_A2160; 3-oxoacyl-[acyl-carrier-protein] synthase II: BM590_A0478, BM590_A0860, BM590_A0861.
(10) 3-Oxooctanoyl-[acp] <=> (3R)-3-Hydroxyoctanoyl-[acyl-carrier protein]. (3R)-3-Hydroxyoctanoyl-[acyl-carrier protein] + NADP+ <=> 3-Oxooctanoyl-[acp] + NADPH + H+ (R04536, EC 1.1.1.100). Catalysed by 3-oxoacyl-[acyl-carrier protein] reductase: BM590_A0476, BM590_B0031, fabG, BM590_B0740, BM590_B0989.
(11) (3R)-3-Hydroxyoctanoyl-[acyl-carrier protein] <=> trans-Oct-2-enoyl-[acp]. (3R)-3-Hydroxyoctanoyl-[acyl-carrier protein] <=> trans-Oct-2-enoyl-[acp] + H2O (R04537, EC 4.2.1.59). Catalysed by 3-hydroxyacyl-[acyl-carrier protein] dehydratase / trans-2-decenoyl-[acyl-carrier protein] isomerase: BM590_A2161; 3-hydroxyacyl-[acyl-carrier-protein] dehydratase: BM590_A1152.
(12) trans-Oct-2-enoyl-[acp] <=> Octanoyl-[acp]. Octanoyl-[acp] + NAD+ <=> trans-Oct-2-enoyl-[acp] + NADH + H+ (R04958, EC 1.3.1.9). Catalysed by enoyl-[acyl-carrier protein] reductase I: BM590_A0441, BM590_A2159. Alternatively: Octanoyl-[acp] + NADP+ <=> trans-Oct-2-enoyl-[acp] + NADPH + H+ (R04959, EC 1.3.1.10). Catalysed by enoyl-[acyl-carrier protein] reductase I: BM590_A0441, BM590_A2159.
(13) Octanoyl-[acp] + Malonyl-[acyl-carrier protein] => 3-Oxodecanoyl-[acp]. Octanoyl-[acp] + Malonyl-[acyl-carrier protein] <=> 3-Oxodecanoyl-[acp] + CO2 + Acyl-carrier protein (R04960, EC 2.3.1.179, 2.3.1.41). Catalysed by 3-oxoacyl-[acyl-carrier-protein] synthase I: BM590_A2160; 3-oxoacyl-[acyl-carrier-protein] synthase II: BM590_A0478, BM590_A0860, BM590_A0861.
(14) 3-Oxodecanoyl-[acp] <=> (3R)-3-Hydroxydecanoyl-[acyl-carrier protein]. (3R)-3-Hydroxydecanoyl-[acyl-carrier protein] + NADP+ <=> 3-Oxodecanoyl-[acp] + NADPH (R04534, EC 1.1.1.100). Catalysed by 3-oxoacyl-[acyl-carrier protein] reductase: BM590_A0476, BM590_B0031, fabG, BM590_B0740, BM590_B0989.
(15) (3R)-3-Hydroxydecanoyl-[acyl-carrier protein] <=> trans-Dec-2-enoyl-[acp]. (3R)-3-Hydroxydecanoyl-[acyl-carrier protein] <=> trans-Dec-2-enoyl-[acp] + H2O (R04535, EC 4.2.1.59). Catalysed by 3-hydroxyacyl-[acyl-carrier protein] dehydratase / trans-2-decenoyl-[acyl-carrier protein] isomerase: BM590_A2161; 3-hydroxyacyl-[acyl-carrier-protein] dehydratase: BM590_A1152.
(16) trans-Dec-2-enoyl-[acp] <=> Decanoyl-[acp]. Decanoyl-[acp] + NAD+ <=> trans-Dec-2-enoyl-[acp] + NADH + H+ (R04961, EC 1.3.1.9). Catalysed by enoyl-[acyl-carrier protein] reductase I: BM590_A0441, BM590_A2159. Alternatively: Decanoyl-[acp] + NADP+ <=> trans-Dec-2-enoyl-[acp] + NADPH + H+ (R04962, EC 1.3.1.10). Catalysed by enoyl-[acyl-carrier protein] reductase I: BM590_A0441, BM590_A2159.
(17) Decanoyl-[acp] + Malonyl-[acyl-carrier protein] => 3-Oxododecanoyl-[acp]. Decanoyl-[acp] + Malonyl-[acyl-carrier protein] <=> 3-Oxododecanoyl-[acp] + CO2 + Acyl-carrier protein (R04963, EC 2.3.1.179, 2.3.1.41). Catalysed by 3-oxoacyl-[acyl-carrier-protein] synthase I: BM590_A2160; 3-oxoacyl-[acyl-carrier-protein] synthase II: BM590_A0478, BM590_A0860, BM590_A0861.
(18) 3-Oxododecanoyl-[acp] <=> (3R)-3-Hydroxydodecanoyl-[acyl-carrier protein]. (3R)-3-Hydroxydodecanoyl-[acyl-carrier protein] + NADP+ <=> 3-Oxododecanoyl-[acp] + NADPH + H+ (R04964, EC 1.1.1.100). Catalysed by 3-oxoacyl-[acyl-carrier protein] reductase: BM590_A0476, BM590_B0031, fabG, BM590_B0740, BM590_B0989.
(19) (3R)-3-Hydroxydodecanoyl-[acyl-carrier protein] <=> trans-Dodec-2-enoyl-[acp]. (3R)-3-Hydroxydodecanoyl-[acyl-carrier protein] <=> trans-Dodec-2-enoyl-[acp] + H2O (R04965, EC 4.2.1.59). Catalysed by 3-hydroxyacyl-[acyl-carrier protein] dehydratase / trans-2-decenoyl-[acyl-carrier protein] isomerase: BM590_A2161; 3-hydroxyacyl-[acyl-carrier-protein] dehydratase: BM590_A1152.
(20) trans-Dodec-2-enoyl-[acp] <=> Dodecanoyl-[acyl-carrier protein]. Dodecanoyl-[acyl-carrier protein] + NAD+ <=> trans-Dodec-2-enoyl-[acp] + NADH + H+ (R04724, EC 1.3.1.9). Catalysed by enoyl-[acyl-carrier protein] reductase I: BM590_A0441, BM590_A2159. Alternatively: Dodecanoyl-[acyl-carrier protein] + NADP+ <=> trans-Dodec-2-enoyl-[acp] + NADPH + H+ (R04725, EC 1.3.1.10). Catalysed by enoyl-[acyl-carrier protein] reductase I: BM590_A0441, BM590_A2159.
(21) Dodecanoyl-[acyl-carrier protein] + Malonyl-[acyl-carrier protein] => 3-Oxotetradecanoyl-[acp]. Dodecanoyl-[acyl-carrier protein] + Malonyl-[acyl-carrier protein] <=> 3-Oxotetradecanoyl-[acp] + CO2 + Acyl-carrier protein (R04726, EC 2.3.1.179, 2.3.1.41). Catalysed by 3-oxoacyl-[acyl-carrier-protein] synthase I: BM590_A2160; 3-oxoacyl-[acyl-carrier-protein] synthase II: BM590_A0478, BM590_A0860, BM590_A0861.
(22) 3-Oxotetradecanoyl-[acp] <=> (3R)-3-Hydroxytetradecanoyl-[acyl-carrier protein]. (3R)-3-Hydroxytetradecanoyl-[acyl-carrier protein] + NADP+ <=> 3-Oxotetradecanoyl-[acp] + NADPH + H+ (R04566, EC 1.1.1.100). Catalysed by 3-oxoacyl-[acyl-carrier protein] reductase: BM590_A0476, BM590_B0031, fabG, BM590_B0740, BM590_B0989.
(23) (3R)-3-Hydroxytetradecanoyl-[acyl-carrier protein] <=> trans-Tetradec-2-enoyl-[acp]. (3R)-3-Hydroxytetradecanoyl-[acyl-carrier protein] <=> trans-Tetradec-2-enoyl-[acp] + H2O (R04568, EC 4.2.1.59). Catalysed by 3-hydroxyacyl-[acyl-carrier protein] dehydratase / trans-2-decenoyl-[acyl-carrier protein] isomerase: BM590_A2161; 3-hydroxyacyl-[acyl-carrier-protein] dehydratase: BM590_A1152.
(24) trans-Tetradec-2-enoyl-[acp] <=> Tetradecanoyl-[acp]. Tetradecanoyl-[acp] + NAD+ <=> trans-Tetradec-2-enoyl-[acp] + NADH + H+ (R04966, EC 1.3.1.9). Catalysed by enoyl-[acyl-carrier protein] reductase I: BM590_A0441, BM590_A2159. Alternatively: Tetradecanoyl-[acp] + NADP+ <=> trans-Tetradec-2-enoyl-[acp] + NADPH + H+ (R04967, EC 1.3.1.10). Catalysed by enoyl-[acyl-carrier protein] reductase I: BM590_A0441, BM590_A2159.
(25) Tetradecanoyl-[acp] + Malonyl-[acyl-carrier protein] => 3-Oxohexadecanoyl-[acp]. Tetradecanoyl-[acp] + Malonyl-[acyl-carrier protein] <=> 3-Oxohexadecanoyl-[acp] + CO2 + Acyl-carrier protein (R04968, EC 2.3.1.179, 2.3.1.41). Catalysed by 3-oxoacyl-[acyl-carrier-protein] synthase I: BM590_A2160; 3-oxoacyl-[acyl-carrier-protein] synthase II: BM590_A0478, BM590_A0860, BM590_A0861.
(26) 3-Oxohexadecanoyl-[acp] <=> (3R)-3-Hydroxypalmitoyl-[acyl-carrier protein]. (3R)-3-Hydroxypalmitoyl-[acyl-carrier protein] + NADP+ <=> 3-Oxohexadecanoyl-[acp] + NADPH + H+ (R04543, EC 1.1.1.100). Catalysed by 3-oxoacyl-[acyl-carrier protein] reductase: BM590_A0476, BM590_B0031, fabG, BM590_B0740, BM590_B0989.
(27) (3R)-3-Hydroxypalmitoyl-[acyl-carrier protein] <=> trans-Hexadec-2-enoyl-[acp]. (3R)-3-Hydroxypalmitoyl-[acyl-carrier protein] <=> trans-Hexadec-2-enoyl-[acp] + H2O (R04544, EC 4.2.1.59). Catalysed by 3-hydroxyacyl-[acyl-carrier protein] dehydratase / trans-2-decenoyl-[acyl-carrier protein] isomerase: BM590_A2161; 3-hydroxyacyl-[acyl-carrier-protein] dehydratase: BM590_A1152.
(28) trans-Hexadec-2-enoyl-[acp] <=> Hexadecanoyl-[acp]. Hexadecanoyl-[acp] + NAD+ <=> trans-Hexadec-2-enoyl-[acp] + NADH + H+ (R04969, EC 1.3.1.9). Catalysed by enoyl-[acyl-carrier protein] reductase I: BM590_A0441, BM590_A2159. Alternatively: Hexadecanoyl-[acp] + NADP+ <=> trans-Hexadec-2-enoyl-[acp] + NADPH + H+ (R04970, EC 1.3.1.10). Catalysed by enoyl-[acyl-carrier protein] reductase I: BM590_A0441, BM590_A2159.

[Fatty acid biosynthesis, initiation (module M00082, complete in this genome)]
(1) Acetyl-CoA <=> Malonyl-CoA. ATP + Acetyl-CoA + HCO3- <=> ADP + Orthophosphate + Malonyl-CoA (R00742, EC 6.4.1.2). Catalysed by acetyl-CoA carboxylase, biotin carboxylase subunit: BM590_A0914; acetyl-CoA carboxylase carboxyl transferase subunit alpha: BM590_A2015; acetyl-CoA carboxylase carboxyl transferase subunit beta: BM590_A2091; acetyl-CoA carboxylase biotin carboxyl carrier protein: BM590_A0915.
(2) Malonyl-CoA => Malonyl-[acyl-carrier protein]. Malonyl-CoA + Acyl-carrier protein <=> CoA + Malonyl-[acyl-carrier protein] (R01626, EC 2.3.1.39). Catalysed by [acyl-carrier-protein] S-malonyltransferase: BM590_A0475.
(3) From the substrate of step 1: Acetyl-CoA => Acetyl-[acyl-carrier protein]. Reaction R01624. No gene is listed for this step.
(4) Acetyl-[acyl-carrier protein] + Malonyl-[acyl-carrier protein] => Acetoacetyl-[acp]. Reaction R04355 (BM590_A2160, BM590_A0478, BM590_A0860, BM590_A0861), as in step 1 of module M00083.
  Alternative to steps 3-4: Acetyl-CoA + Malonyl-[acyl-carrier protein] => Acetoacetyl-[acp]. Acetyl-CoA + Malonyl-[acyl-carrier protein] <=> Acetoacetyl-[acp] + CoA + CO2 (R10707, EC 2.3.1.180). Catalysed by 3-oxoacyl-[acyl-carrier-protein] synthase III: BM590_A0786, BM590_B0464.

[Further reactions]
  Hexadecanoic acid => Palmitoyl-CoA. ATP + Hexadecanoic acid + CoA <=> AMP + Palmitoyl-CoA + Diphosphate (R01280, EC 6.2.1.3). Catalysed by long-chain-fatty-acid---CoA ligase: BM590_A0317.
  Acyl-[acyl-carrier protein] + Malonyl-[acyl-carrier protein] => 3-Oxoacyl-[acyl-carrier protein]. Acyl-[acyl-carrier protein] + Malonyl-[acyl-carrier protein] <=> 3-Oxoacyl-[acyl-carrier protein] + CO2 + Acyl-carrier protein (R02768, EC 2.3.1.179, 2.3.1.41). Catalysed by 3-oxoacyl-[acyl-carrier-protein] synthase I: BM590_A2160; 3-oxoacyl-[acyl-carrier-protein] synthase II: BM590_A0478, BM590_A0860, BM590_A0861.
  3-Oxoacyl-[acyl-carrier protein] <=> (3R)-3-Hydroxyacyl-[acyl-carrier protein]. (3R)-3-Hydroxyacyl-[acyl-carrier protein] + NADP+ <=> 3-Oxoacyl-[acyl-carrier protein] + NADPH + H+ (R02767, EC 1.1.1.100). Catalysed by 3-oxoacyl-[acyl-carrier protein] reductase: BM590_A0476, BM590_B0031, fabG, BM590_B0740, BM590_B0989.
  (3R)-3-Hydroxyacyl-[acyl-carrier protein] <=> trans-2,3-Dehydroacyl-[acyl-carrier protein]. (3R)-3-Hydroxyacyl-[acyl-carrier protein] <=> trans-2,3-Dehydroacyl-[acyl-carrier protein] + H2O (R10208, EC 4.2.1.59). Catalysed by 3-hydroxyacyl-[acyl-carrier protein] dehydratase / trans-2-decenoyl-[acyl-carrier protein] isomerase: BM590_A2161; 3-hydroxyacyl-[acyl-carrier-protein] dehydratase: BM590_A1152.
  trans-2,3-Dehydroacyl-[acyl-carrier protein] <=> Acyl-[acyl-carrier protein]. Acyl-[acyl-carrier protein] + NAD+ <=> trans-2,3-Dehydroacyl-[acyl-carrier protein] + NADH + H+ (R01403, EC 1.3.1.9). Catalysed by enoyl-[acyl-carrier protein] reductase I: BM590_A0441, BM590_A2159.
  trans-2,3-Dehydroacyl-[acyl-carrier protein] <=> Acyl-[acyl-carrier protein]. Acyl-[acyl-carrier protein] + NADP+ <=> trans-2,3-Dehydroacyl-[acyl-carrier protein] + NADPH + H+ (R01404, EC 1.3.1.10). Catalysed by enoyl-[acyl-carrier protein] reductase I: BM590_A0441, BM590_A2159.
  Hexadecanoyl-[acp] + Malonyl-[acyl-carrier protein] => 3-Oxostearoyl-[acp]. Hexadecanoyl-[acp] + Malonyl-[acyl-carrier protein] <=> 3-Oxostearoyl-[acp] + Acyl-carrier protein + CO2 (R07762, EC 2.3.1.179, 2.3.1.41). Catalysed by 3-oxoacyl-[acyl-carrier-protein] synthase I: BM590_A2160; 3-oxoacyl-[acyl-carrier-protein] synthase II: BM590_A0478, BM590_A0860, BM590_A0861.
  3-Oxostearoyl-[acp] <=> (3R)-3-Hydroxyoctadecanoyl-[acyl-carrier protein]. 3-Oxostearoyl-[acp] + NADPH + H+ <=> (3R)-3-Hydroxyoctadecanoyl-[acyl-carrier protein] + NADP+ (R07763, EC 1.1.1.100). Catalysed by 3-oxoacyl-[acyl-carrier protein] reductase: BM590_A0476, BM590_B0031, fabG, BM590_B0740, BM590_B0989.
  (3R)-3-Hydroxyoctadecanoyl-[acyl-carrier protein] <=> (2E)-Octadecenoyl-[acp]. (3R)-3-Hydroxyoctadecanoyl-[acyl-carrier protein] <=> (2E)-Octadecenoyl-[acp] + H2O (R07764, EC 2.3.1.-, 4.2.1.-). Catalysed by 3-hydroxyacyl-[acyl-carrier-protein] dehydratase: BM590_A1152.
  (2E)-Octadecenoyl-[acp] <=> Octadecanoyl-[acyl-carrier protein]. (2E)-Octadecenoyl-[acp] + NADH + H+ <=> Octadecanoyl-[acyl-carrier protein] + NAD+ (R07765, EC 1.3.1.9). Catalysed by enoyl-[acyl-carrier protein] reductase I: BM590_A0441, BM590_A2159.
  trans-Dec-2-enoyl-[acp] <=> cis-Dec-3-enoyl-[acp] (R07639, EC 5.3.3.14). Catalysed by 3-hydroxyacyl-[acyl-carrier protein] dehydratase / trans-2-decenoyl-[acyl-carrier protein] isomerase: BM590_A2161.
  Long-chain fatty acid => Long-chain acyl-CoA. ATP + Long-chain fatty acid + CoA <=> AMP + Diphosphate + Long-chain acyl-CoA (R00390, EC 6.2.1.3). Catalysed by long-chain-fatty-acid---CoA ligase: BM590_A0317.

[Other genes on the map]
  BM590_A0477: acyl carrier protein [K02078]

[Modules complete in this genome]
  beta-Oxidation, acyl-CoA synthesis (M00086)
  Fatty acid biosynthesis, initiation (M00082)
  Fatty acid biosynthesis, elongation (M00083)
